One subsystem of MegaModel for ASV02112;seqs=3053;samples=100 from 1 members (ModelSEED/MicrobiomeNotebooks), a genome-scale metabolic model of an organism or community that the file does not name: 47 reactions and 20 genes.
The model file names no subsystems; reactions are grouped by the subsystem or pathway that their identifiers have in BiGG, VMH, KEGG or MetaCyc, so a group may be only a fragment of its pathway.

1. Adenylate Kinase, EC 2.7.4.3
   AMP + ATP ⇌ 2 ADP  (cytosol)
   Genes: BLU78_RS10365
   Rhea 12976; KEGG R00127; MetaNetX MNXR95450

2. ADPribose Diphosphatase, EC 3.6.1.13
   ADPribose + H2O → alpha-D-Ribose 5-phosphate + AMP + 2 H+  (cytosol)
   Genes: BLU78_RS11690
   MetaNetX MNXR95480

3. Cytidylate Kinase (CMP), EC 2.7.4.14, 2.7.4.25
   ATP + CMP ⇌ CDP + ADP  (cytosol)
   Genes: BLU78_RS05340 or BLU78_RS12450
   Rhea 11603; KEGG R00512; MetaNetX MNXR97047

4. Cytidylate Kinase (dCMP), EC 2.7.4.13, 2.7.4.14, 2.7.4.25
   dCMP + ATP ⇌ dCDP + ADP  (cytosol)
   Genes: BLU78_RS12450 or BLU78_RS05340
   Rhea 25097; KEGG R01665; MetaNetX MNXR97053

5. Deoxyguanylate Kinase (dGMP:ATP), EC 2.7.4.12, 2.7.4.13, 2.7.4.8
   dGMP + ATP ⇌ dGDP + ADP  (cytosol)
   Genes: BLU78_RS01005
   Rhea 12700; KEGG R02090; MetaNetX MNXR97320

6. Nucleoside-Diphosphate Kinase (ATP:GDP), EC 2.7.4.6
   ATP + GDP ⇌ ADP + GTP  (cytosol)
   Rhea 27689; KEGG R00330; MetaNetX MNXR96119

7. Nucleoside-Diphosphate Kinase (ATP:UDP), EC 2.7.4.6
   ATP + UDP ⇌ ADP + UTP  (cytosol)
   Rhea 25101; KEGG R00156; MetaNetX MNXR101935

8. ribonucleoside-triphosphate reductase (UTP), EC 1.17.4.2
   Reduced thioredoxin + UTP → dUTP + H2O + Oxidized thioredoxin  (cytosol)
   Genes: BLU78_RS01525
   KEGG R02023; MetaNetX MNXR104079

9. Nicotinate-Nucleotide Adenylyltransferase, EC 2.7.7.1, 2.7.7.18
   Nicotinate D-ribonucleotide + ATP + H+ → Deamino-NAD+ + Diphosphate  (cytosol)
   Genes: BLU78_RS01000
   Rhea 22863; KEGG R03005; MetaNetX MNXR101978

10. 5-Nucleotidase (XMP), EC 3.1.3.5
   H2O + Xanthosine 5-phosphate → xanthosine + phosphate  (cytosol)
   Genes: BLU78_RS10415
   Rhea 28533; KEGG R02719; MetaNetX MNXR102029

11. Purine-Nucleoside Phosphorylase (Xanthosine), EC 2.4.2.-, 2.4.2.1
   phosphate + xanthosine ⇌ Xanthine + alpha-D-Ribose 1-phosphate  (cytosol)
   Genes: BLU78_RS01850 or BLU78_RS03410
   Rhea 27641; KEGG R02297; MetaNetX MNXR103349

12. Purine-Nucleoside Phosphorylase (Adenosine), EC 2.4.2.1
   Adenosine + phosphate ⇌ Adenine + alpha-D-Ribose 1-phosphate  (cytosol)
   Genes: BLU78_RS03410 or BLU78_RS01850
   Rhea 27645; KEGG R01561; MetaNetX MNXR103343

13. Purine-Nucleoside Phosphorylase (Deoxyadenosine), EC 2.4.2.1
   2-deoxyadenosine + phosphate ⇌ 2-Deoxy-D-ribose 1-phosphate + Adenine  (cytosol)
   Genes: BLU78_RS03410 or BLU78_RS01850
   Rhea 27745; KEGG R02557; MetaNetX MNXR103344

14. Deoxyuridine Phosphorylase, EC 2.4.2.1, 2.4.2.2, 2.4.2.3, 2.4.2.4
   Deoxyuridine + phosphate ⇌ 2-Deoxy-D-ribose 1-phosphate + uracil  (cytosol)
   Genes: BLU78_RS01850 or BLU78_RS03410
   Rhea 22827; KEGG R02484; MetaNetX MNXR97818

15. Purine-Nucleoside Phosphorylase (Deoxyguanosine), EC 2.4.2.1, 2.4.2.4
   Deoxyguanosine + phosphate ⇌ 2-Deoxy-D-ribose 1-phosphate + Guanine  (cytosol)
   Genes: BLU78_RS01850 or BLU78_RS03410
   Rhea 27741; KEGG R01969; MetaNetX MNXR103346

16. Purine-Nucleoside Phosphorylase (Deoxyinosine), EC 2.4.2.1, 2.4.2.4
   Deoxyinosine + phosphate ⇌ 2-Deoxy-D-ribose 1-phosphate + Hypoxanthine  (cytosol)
   Genes: BLU78_RS03410 or BLU78_RS01850
   Rhea 27753; KEGG R02748; MetaNetX MNXR103348

17. Hypoxanthine Phosphoribosyltransferase (Hypoxanthine), EC 2.4.2.8
   Hypoxanthine + 5-Phospho-alpha-D-ribose 1-diphosphate → IMP + Diphosphate  (cytosol)
   Genes: BLU78_RS12070
   Rhea 17976; KEGG R01132; MetaNetX MNXR100752

18. 5-Nucleotidase (IMP), EC 3.1.3.5, 3.1.3.99
   H2O + IMP → Inosine + phosphate  (cytosol)
   Genes: BLU78_RS10415
   Rhea 27721; KEGG R01126; MetaNetX MNXR102030

19. Purine-Nucleoside Phosphorylase (Inosine), EC 2.4.2.1, 2.4.2.15
   Inosine + phosphate ⇌ Hypoxanthine + alpha-D-Ribose 1-phosphate  (cytosol)
   Genes: BLU78_RS03410 or BLU78_RS01850
   Rhea 27649; KEGG R01863; MetaNetX MNXR103347

20. Purine-Nucleoside Phosphorylase (Guanosine), EC 2.4.2.1, 2.4.2.15
   Guanosine + phosphate ⇌ Guanine + alpha-D-Ribose 1-phosphate  (cytosol)
   Genes: BLU78_RS03410 or BLU78_RS01850
   Rhea 13236; KEGG R02147; MetaNetX MNXR103345

21. Guanine Phosphoribosyltransferase, EC 2.4.2.22, 2.4.2.7, 2.4.2.8
   Guanine + 5-Phospho-alpha-D-ribose 1-diphosphate → GMP + Diphosphate  (cytosol)
   Genes: BLU78_RS12070
   Rhea 25427; KEGG R01229; MetaNetX MNXR100409

22. Guanylate Kinase (GMP:ATP), EC 2.7.4.8
   ATP + GMP ⇌ ADP + GDP  (cytosol)
   Genes: BLU78_RS01005
   Rhea 20783; KEGG R00332; MetaNetX MNXR100144

23. 5-Nucleotidase (GMP), EC 3.1.3.5
   GMP + H2O → Guanosine + phosphate  (cytosol)
   Genes: BLU78_RS10415
   Rhea 27717; KEGG R01227; MetaNetX MNXR100381

24. uracil phosphoribosyltransferase, EC 2.4.2.9
   5-Phospho-alpha-D-ribose 1-diphosphate + uracil → Diphosphate + UMP  (cytosol)
   Genes: unknown gene and BLU78_RS05400
   KEGG R00966; MetaNetX MNXR105142

25. 5-Nucleotidase (UMP), EC 3.1.3.5
   H2O + UMP → phosphate + Uridine  (cytosol)
   Genes: BLU78_RS10415
   Rhea 29362; KEGG R00963; MetaNetX MNXR102032

26. Uridine Kinase (ATP:Uridine), EC 2.7.1.213, 2.7.1.48
   ATP + Uridine → ADP + H+ + UMP  (cytosol)
   Genes: BLU78_RS02020 or BLU78_RS10420
   KEGG R00964; MetaNetX MNXR105162

27. UMP Kinase, EC 2.7.4.14, 2.7.4.22, 2.7.4.4
   ATP + UMP ⇌ ADP + UDP  (cytosol)
   KEGG R00158; MetaNetX MNXR105118

28. uridine kinase (GTP:Uridine), EC 2.7.1.48
   GTP + Uridine → GDP + H+ + UMP  (cytosol)
   Genes: BLU78_RS02020 or BLU78_RS10420
   KEGG R00968; MetaNetX MNXR105163

29. 5-Nucleotidase (dCMP), EC 3.1.3.5, 3.1.3.89
   dCMP + H2O → Deoxycytidine + phosphate  (cytosol)
   Genes: BLU78_RS10415
   Rhea 29366; KEGG R01664; MetaNetX MNXR102033

30. Deoxycytidine Deaminase, EC 3.5.4.5
   Deoxycytidine + H2O + H+ → Deoxyuridine + Ammonium  (cytosol)
   Genes: BLU78_RS06640
   Rhea 13436; KEGG R02485; MetaNetX MNXR97207

31. Deoxyuridine Kinase (ATP:Deoxyuridine), EC 2.7.1.145, 2.7.1.21
   ATP + Deoxyuridine → ADP + dUMP + H+  (cytosol)
   Genes: BLU78_RS04890
   Rhea 28209; KEGG R02099; MetaNetX MNXR97817

32. 5-Nucleotidase (dUMP), EC 3.1.3.5, 3.1.3.89
   dUMP + H2O → Deoxyuridine + phosphate  (cytosol)
   Genes: BLU78_RS10415 or BLU78_RS06800
   Rhea 29358; KEGG R02102; MetaNetX MNXR102028

33. Thymidylate Synthase, EC 2.1.1.45
   dUMP + 5,10-Methylenetetrahydrofolate → 7,8-Dihydrofolate + dTMP  (cytosol)
   Genes: BLU78_RS08940 or BLU78_RS10135
   KEGG R02101; MetaNetX MNXR104889

34. DTMP Kinase, EC 2.7.4.12, 2.7.4.13, 2.7.4.9
   dTMP + ATP → dTDP + ADP  (cytosol)
   Genes: BLU78_RS00215
   Rhea 13520; KEGG R02094; MetaNetX MNXR97804

35. Nucleoside-Diphosphate Kinase (ATP:dTDP), EC 2.7.4.6
   ATP + dTDP ⇌ ADP + dTTP  (cytosol)
   Rhea 27685; KEGG R02093; MetaNetX MNXR101937

36. 5-Nucleotidase (dTMP), EC 3.1.3.35, 3.1.3.5, 3.1.3.89
   dTMP + H2O → Thymidine + phosphate  (cytosol)
   Genes: BLU78_RS10415
   Rhea 11083; KEGG R01569; MetaNetX MNXR102035

37. Thymidine Kinase (ATP:Thymidine), EC 2.7.1.145, 2.7.1.21
   ATP + Thymidine → ADP + dTMP + H+  (cytosol)
   Genes: BLU78_RS04890
   KEGG R01567; MetaNetX MNXR104885

38. 5-Nucleotidase (CMP), EC 3.1.3.5, 3.1.3.91
   CMP + H2O → Cytidine + phosphate  (cytosol)
   Genes: BLU78_RS10415
   Rhea 29370; KEGG R00511; MetaNetX MNXR102034

39. Cytidine Deaminase, EC 3.5.4.5
   Cytidine + H2O + H+ → Uridine + Ammonium  (cytosol)
   Genes: BLU78_RS06640
   Rhea 16072; KEGG R01878; MetaNetX MNXR97039

40. ATPcytidine 5-Phosphotransferase, EC 2.7.1.213, 2.7.1.48
   ATP + Cytidine → ADP + CMP + H+  (cytosol)
   Genes: BLU78_RS02020 or BLU78_RS10420
   Rhea 24677; KEGG R00513; MetaNetX MNXR97041

41. cytidine kinase (GTP), EC 2.7.1.213, 2.7.1.48
   Cytidine + GTP → CMP + GDP + H+  (cytosol)
   Genes: BLU78_RS02020 or BLU78_RS10420
   Rhea 28165; KEGG R00517; MetaNetX MNXR97042

42. 5-Nucleotidase (dAMP), EC 3.1.3.5, 3.1.3.89
   dAMP(2-) + H2O → 2-deoxyadenosine + phosphate  (cytosol)
   Genes: BLU78_RS10415
   Rhea 29374; KEGG R02088; MetaNetX MNXR102036

43. 5-Nucleotidase (AMP), EC 3.1.3.5
   AMP + H2O → Adenosine + phosphate  (cytosol)
   Genes: BLU78_RS10415
   Rhea 29378; KEGG R00183; MetaNetX MNXR102037

44. 5-Nucleotidase (dGMP), EC 3.1.3.5, 3.1.3.89
   dGMP + H2O → Deoxyguanosine + phosphate  (cytosol)
   Genes: BLU78_RS10415
   Rhea 29382; KEGG R01968; MetaNetX MNXR102038

45. ribonucleoside-triphosphate reductase (ATP), EC 1.17.4.2
   ATP + Reduced thioredoxin → dATP + H2O + Oxidized thioredoxin  (cytosol)
   Genes: BLU78_RS01525
   KEGG R02014; MetaNetX MNXR104070

46. ribonucleoside-triphosphate reductase (GTP), EC 1.17.4.2
   GTP + Reduced thioredoxin → dGTP + H2O + Oxidized thioredoxin  (cytosol)
   Genes: BLU78_RS01525
   KEGG R02020; MetaNetX MNXR104073

47. ribonucleoside-triphosphate reductase (CTP), EC 1.17.4.2
   CTP + Reduced thioredoxin → dCTP + H2O + Oxidized thioredoxin  (cytosol)
   Genes: BLU78_RS01525
   KEGG R02022; MetaNetX MNXR104076

Genes: BLU78_RS10365, BLU78_RS11690, BLU78_RS06640, BLU78_RS02020, BLU78_RS10420, BLU78_RS05340, BLU78_RS12450, BLU78_RS01005, BLU78_RS00215, BLU78_RS04890, BLU78_RS01850, BLU78_RS03410, BLU78_RS12070, BLU78_RS01000, BLU78_RS10415, BLU78_RS06800, BLU78_RS01525, BLU78_RS08940, BLU78_RS10135, BLU78_RS05400

Subsystem: Nucleotide Salvage Pathway